output_orthofinder_from_LF82 (PaulineGHG/aucomana): CDP-diacylglycerol biosynthesis I
Organism: an organism or community that the file does not name
4 reactions and 4 genes.

1. glycerol-3-phosphate dehydrogenase [Nad(P)+] (GLYC3PDEHYDROGBIOSYN-RXN)
   glycerone phosphate + NAD(P)H + H+ → sn-glycerol 3-phosphate + NAD(P)+  (cytosol)
   Genes: UTI89_C4149

2. glycerol-3-phosphate acyltransferase (RXN-1381)
   an acyl-CoA + sn-glycerol 3-phosphate → a 1-acyl-sn-glycerol 3-phosphate + CoA  (cytosol)
   Genes: UTI89_C4611

3. 1-acyl-sn-glycerol-3-phosphate acyltransferase (RXN-1623)
   an acyl-CoA + a 1-acyl-sn-glycerol 3-phosphate → a 1,2-diacyl-sn-glycerol 3-phosphate + CoA  (cytosol)
   Genes: UTI89_C3444

4. Phosphatidate cytidylyltransferase (CDPDIGLYSYN-RXN)
   H+ + CTP + a 1,2-diacyl-sn-glycerol 3-phosphate → a CDP-diacylglycerol + diphosphate  (cytosol)
   Genes: UTI89_C0190